Pentose and glucuronate interconversions in Escherichia coli MS 107 1
Subsystem of AGORA2 Escherichia coli MS 107 1, a genome-scale metabolic model of Escherichia coli MS 107 1, version 2.01. It holds 32 reactions and 50 genes.

1. 2-dehydro-3-deoxy-D-pentonate aldolase (2DDPENGAL)
   2-Dehydro-3-deoxy-L-pentonate ⇌ glycolaldehyde + Pyruvate  (cytosol)
   Genes: WP_001198699.1 or WP_001198735.1

2. 2-Dehydro-3-deoxy-D-fuconate glycolaldehyde (DHDOFGA)
   2-Dehydro-3-deoxy-D-fuconate ⇌ (R)-lactaldehyde + Pyruvate  (cytosol)
   Genes: WP_001198735.1 or WP_001198699.1

3. lacaldehyde reductase (R-propane-1,2-diol forming) (LCARR), EC 1.1.1.77
   H+ + (R)-lactaldehyde + NADH ⇌ (R)-propane-1,2-diol + NAD+  (cytosol)
   Genes: WP_000013588.1 or HMPREF9345_RS19225

4. Lacaldehyde reductase (R-propane-1,2-diol forming), NADPH (LCARRy), EC 1.1.1.21
   H+ + (R)-lactaldehyde + NADPH ⇌ (R)-propane-1,2-diol + NADP+  (cytosol)
   Genes: WP_001058807.1

5. arabinose-5-phosphate isomerase (A5PISO), EC 5.3.1.13
   D-ribulose 5-phosphate(2-) ⇌ D-Arabinose 5-phosphate  (cytosol)
   Genes: HMPREF9345_RS11260 or HMPREF9345_RS19450

6. ATP:D-arabinose 5-phosphotransferase (ARABDPT)
   D-Arabinose + ATP ⇌ ADP + D-Arabinose 5-phosphate + H+  (cytosol)
   Genes: HMPREF9345_RS04805 or HMPREF9345_RS22420

7. L-Arabitol:NAD+ 1-oxidoreductase (ABTLOR)
   L-arabinitol + NAD+ ⇌ L-arabinose + H+ + NADH  (cytosol)
   Genes: WP_001058807.1

8. L-arabinitol:NADP oxidoreductase (ABTOXy), EC 1.1.1.21
   L-arabinitol + NADP+ ⇌ L-arabinose + H+ + NADPH  (cytosol)
   Genes: WP_001058807.1

9. L-arabinose isomerase (ARAI), EC 5.3.1.4
   L-arabinose ⇌ L-Ribulose  (cytosol)
   Genes: (HMPREF9345_RS17825 or WP_000151734.1) or (HMPREF9345_RS03615 or HMPREF9345_RS15245 or WP_001170701.1)

10. altronate hydrolase (ALTRH), EC 4.2.1.7
   D-Altronate → 2-Dehydro-3-deoxy-D-gluconate + H2O  (cytosol)
   Genes: HMPREF9345_RS14085 or WP_001199377.1

11. 2-dehydro-3-deoxygluconokinase (DDGLK), EC 2.7.1.178, 2.7.1.45
   2-Dehydro-3-deoxy-D-gluconate + ATP → 2-Dehydro-3-deoxy-D-gluconate 6-phosphate + ADP + H+  (cytosol)
   Genes: HMPREF9345_RS21545

12. 2-deoxy-D-gluconate 3-dehydrogenase (DGC3D2)
   2-Dehydro-3-deoxy-D-gluconate + NAD+ ⇌ 2,5-Diketo-3-deoxy-D-gluconate + H+ + NADH  (cytosol)
   Genes: HMPREF9345_RS19445 or WP_000603504.1

13. 2-deoxy-D-gluconate 3-dehydrogenase (DOGDH)
   2-Deoxy-D-gluconate + NAD+ ⇌ 3-Dehydro-2-deoxy-D-gluconate + H+ + NADH  (cytosol)
   Genes: HMPREF9345_RS19445

14. D ribose aldose ketose isomerase (DRIBI)
   D-ribose ⇌ D-ribulose  (cytosol)
   Genes: HMPREF9345_RS02245

15. L-Galactono-1,4-lactone:oxygen 3-oxidoreductase (GLACOR)
   L-Galactono-1,4-lactone + O2 ⇌ L-ascorbate + Hydrogen peroxide + H+  (cytosol)
   Genes: WP_000853970.1

16. D-Galactono-1,4-lactone hydroxyacylhydrolase (GLHAH)
   gamma-D-Galactonolactone + H2O ⇌ D-Galactonate + H+  (cytosol)
   Genes: WP_000635545.1

17. ATP:D-galacturonate 1-phosphotransferase (GLRNTPT)
   ATP + D-Galacturonate ⇌ ADP + D-Galacturonate 1-phosphate  (cytosol)
   Genes: WP_001295424.1

18. glucuronate isomerase (D-glucuronate) (GUI1), EC 5.3.1.12
   D-glucuronate ⇌ D-Fructuronate  (cytosol)
   Genes: WP_000187441.1 or HMPREF9345_RS14080

19. Mannonate oxidoreductase (MANAO), EC 1.1.1.57
   D-Mannonate + NAD+ ⇌ D-Fructuronate + H+ + NADH  (cytosol)
   Genes: (HMPREF9345_RS02990 or WP_000848214.1 or WP_000527797.1 or HMPREF9345_RS07250) or WP_000208194.1

20. glucuronate isomerase (D-galacturonate) (GUI2), EC 5.3.1.12
   D-Galacturonate ⇌ D-Tagaturonate  (cytosol)
   Genes: HMPREF9345_RS14080 or WP_000187441.1

21. tagaturonate reductase (TAGURr), EC 1.1.1.58
   D-Altronate + NAD+ ⇌ H+ + NADH + D-Tagaturonate  (cytosol)
   Genes: WP_000854625.1 or HMPREF9345_RS02855

22. 3-keto-L-gulonate 6-phosphate decarboxylase (KG6PDC), EC 4.1.1.85
   3-keto-L-gulonate-6-phosphate + H+ → CO2 + L-Xylulose 5-phosphate  (cytosol)
   Genes: HMPREF9345_RS15980

23. L-ribulose-5-phosphate 3-epimerase (RB5PE), EC 5.1.3.22, 5.-.-.-
   L-Ribulose 5-phosphate ⇌ L-Xylulose 5-phosphate  (cytosol)
   Genes: 679207.4.1510_37.peg or 679207.4.434_38.peg

24. D-mannonate hydrolyase (MNNH), EC 4.2.1.8
   D-Mannonate → 2-Dehydro-3-deoxy-D-gluconate + H2O  (cytosol)
   Genes: WP_000438591.1 or HMPREF9345_RS07245

25. ATP:D-ribulose-5-phosphate 1-phosphotransferase (PRKIN), EC 2.7.1.19
   ATP + D-ribulose 5-phosphate(2-) ⇌ ADP + H+ + D-Ribulose 1,5-bisphosphate  (cytosol)
   Genes: WP_001274680.1 or HMPREF9345_RS18175

26. L-ribulose-phosphate 4-epimerase (RBP4E), EC 5.1.3.4
   L-Ribulose 5-phosphate ⇌ D-xylulose 5-phosphate(2-)  (cytosol)
   Genes: HMPREF9345_RS17830 or WP_000888668.1

27. Rhamnulokinase (RMK2), EC 2.7.1.5
   ATP + L-xylulose ⇌ ADP + H+ + L-Xylulose 1-phosphate  (cytosol)
   Genes: WP_000144054.1 or HMPREF9345_RS03775

28. UDP-glucose 4,6-hydro-lyase (UDP-4-dehydro-6-deoxy-D-glucose-forming) (UDPG46HL)
   UDPglucose ⇌ H2O + UDP-4-dehydro-6-deoxy-D-glucose  (cytosol)
   Genes: HMPREF9345_RS07245 or WP_000438591.1

29. UDPglucoseNAD+ oxidoreductase (UDPGDr), EC 1.1.1.22
   H2O + 2 NAD+ + UDPglucose ⇌ 3 H+ + 2 NADH + UDP-D-glucuronate  (cytosol)
   Genes: WP_000704862.1 or HMPREF9345_RS15325

30. xylose isomerase (XYLI1), EC 5.3.1.5
   aldehydo-D-xylose ⇌ D-xylulose  (cytosol)
   Genes: (WP_001149581.1 or HMPREF9345_RS21785) or (HMPREF9345_RS09575 or WP_000789986.1)

31. 3-Dehydro-L-gulonate:NAD+ 2-oxidoreductase (3DGUR), EC 1.1.1.130
   3-dehydro-L-gulonate + NADP+ ⇌ (4R,5S)-4,5,6-trihydroxy-2,3-dioxohexanoate + H+ + NADPH  (cytosol)
   Genes: HMPREF9345_RS21840 or HMPREF9345_RS21840

32. 2,3 dioxo-L-gulonate reductase (DOGULNR), EC 1.1.1.-
   (4R,5S)-4,5,6-trihydroxy-2,3-dioxohexanoate + H+ + NADH → 3-dehydro-L-gulonate + NAD+  (cytosol)
   Genes: HMPREF9345_RS21840 or HMPREF9345_RS21840